ABC transporters - Acinetobacter sp. NyZ410
KEGG pathway acny02010
Organism: Acinetobacter sp. NyZ410 (Prokaryotes > Bacteria > other Gammaproteobacteria > Acinetobacter)
Derived from the reference map by orthology, which does not show that the pathway is active here.
Only part of this genome's gene assignments is listed here.
Class: Environmental Information Processing > Membrane transport

The ATP-binding cassette (ABC) transporters form one of the largest known protein families, and are widespread in bacteria, archaea, and eukaryotes. They couple ATP hydrolysis to active transport of a wide variety of substrates such as ions, sugars, lipids, sterols, peptides, proteins, and drugs. The structure of a prokaryotic ABC transporter usually consists of three components; typically two integral membrane proteins each having six transmembrane segments, two peripheral proteins that bind and hydrolyze ATP, and a periplasmic (or lipoprotein) substrate-binding protein. Many of the genes for the three components form operons as in fact observed in many bacterial and archaeal genomes. On the other hand, in a typical eukaryotic ABC transporter, the membrane spanning protein and the ATP-binding protein are fused, forming a multi-domain protein with the membrane-spanning domain (MSD) and the nucleotide-binding domain (NBD).

Interactions and regulation (reference wiring, genes placed by orthology):
  Key: -> activation, -| inhibition, => induced expression, =| repressed expression, --- binding, -+- dissociation, ..> indirect effect, -/- lost interaction, ... state change.
  Sulfate/Thiosulfate is linked to cysT (relation type not given)
  Orthophosphate is linked to pstC (relation type not given)
  L-Glutamate/L-Aspartate is linked to MTO68_19010 [gltL] (relation type not given)
  Lipopolysaccharide is linked to lptB (relation type not given)
  D-Methionine is linked to MTO68_14465 [metN] (relation type not given)
  Urea is linked to the complex of urtE + urtD + urtC + urtA (relation type not given)
  Phospholipid is linked to mlaE (relation type not given)
  Zinc cation is linked to znuB (relation type not given)

Genes:
  pstC (MTO68_14690): phosphate transport system permease protein [K02037]
  cysT (MTO68_16600): sulfate/thiosulfate transport system permease protein [K02046]
  mlaE (MTO68_20890): phospholipid/cholesterol/gamma-HCH transport system permease protein [K02066]
  MTO68_14465: ATP-binding cassette domain-containing protein [K02071]
  lptB (MTO68_14745): lipopolysaccharide export system ATP-binding protein [K06861; EC 7.5.2.5]
  znuB (MTO68_22195): zinc transport system permease protein [K09816]
  MTO68_19010: amino acid ABC transporter ATP-binding protein [K10004; EC 7.4.2.1]
  urtA (MTO68_00660): urea transport system substrate-binding protein [K11959]
  urtC (MTO68_00670): urea transport system permease protein [K11961]
  urtD (MTO68_00675): urea transport system ATP-binding protein [K11962]
  urtE (MTO68_00680): urea transport system ATP-binding protein [K11963]
